The Consensus Genome-Scale Metabolic Model of Yeast (hongzhonglu/digital_cell_course): Galactose metabolism
Organism: Saccharomyces cerevisiae S288C
6 reactions and 3 genes.

reaction | equation | compartment | EC | gene rule | PMID
UTP-glucose-1-phosphate uridylyltransferase | D-glucose 1-phosphate + H+ + UTP <-> diphosphate + UDP-D-glucose | cytoplasm | 2.7.7.9 | YHL012W or UGP1 [YKL035W] | 7588797
UDPglucose 4-epimerase | UDP-D-glucose <-> UDP-D-galactose | cytoplasm | 5.1.3.2, 5.1.3.3 | GAL10 [YBR019C] | -
ATP:D-tagatose 6-phosphotransferase | ATP + D-tagatose -> ADP + H+ + D-tagatofuranose 6-phosphate | cytoplasm | 2.7.1.101 | - | -
D-tagatose 6-phosphate 4-epimerase | D-tagatofuranose 6-phosphate <-> D-fructose 6-phosphate | cytoplasm | - | - | -
a-galactosidase (stachyose) | H2O + stachyose -> D-galactose + raffinose | cytoplasm | 3.2.1.22 | - | -
stachyose synthase | sucrose + stachyose -> 2 raffinose | cytoplasm | 2.4.1.- | - | -